Cholesterol metabolism in Shigella sonnei 4822 66
Subsystem of AGORA2 Shigella sonnei 4822 66, a genome-scale metabolic model of Shigella sonnei 4822 66, version 2.01. It holds 4 reactions and 3 genes.

1. Dimethylallyltranstransferase (DMATT), EC 2.5.1.1
   Dimethylallyl diphosphate + Isopentenyl diphosphate → Geranyl diphosphate + Diphosphate  (cytosol)
   Genes: BD96_RS19055 and BD96_RS06065 and unknown genes

2. Geranyltranstransferase (GRTT), EC 2.5.1.10
   Geranyl diphosphate + Isopentenyl diphosphate → Farnesyl diphosphate + Diphosphate  (cytosol)
   Genes: unknown gene and BD96_RS06065 and BD96_RS19055 and unknown gene

3. Farnesyltranstransferase (FRTT), EC 2.5.1.29
   Farnesyl diphosphate + Isopentenyl diphosphate → 2-trans,6-trans,10-trans-geranylgeranyl diphosphate(3-) + Diphosphate  (cytosol)
   Genes: BD96_RS06065

4. Farnesyltranstransferase (Trans, Trans, Cis-Geranylgeranyl Diphosphate-Generating) (FT), EC 2.5.1.-
   Farnesyl diphosphate + Isopentenyl diphosphate → Diphosphate + trans,trans,cis-Geranylgeranyl diphosphate  (cytosol)
   Genes: BD96_RS20095

Genes: BD96_RS19055, BD96_RS06065, BD96_RS20095